One subsystem of carve_LBmedium_gram_Btheta (inestm28/BioinformaticsDissertation2022), a genome-scale metabolic model of an organism or community that the file does not name: 4 reactions and 3 genes.
The model file names no subsystems; reactions are grouped by the subsystem or pathway that their identifiers have in BiGG, VMH, KEGG or MetaCyc, so a group may be only a fragment of its pathway.

- L 4 Hydroxyglutamate semialdehyde + H2O + NAD+ ⇌ L erythro 4 Hydroxyglutamate + 2 H+ + NADH in the cytosol. 4HGLSD (EC 1.2.1.88), encoded by WP_048696927.1.
- Dehydroglycine + H2O + H+ → Glyoxylate + Ammonium in the cytosol. Dehydroglycine Hydratase, spontaneous (no gene).
- Glyoxylate + H+ + NADH → Glycolate + NAD+ in the cytosol. Glycolate dehydrogenase (NAD) (EC 1.1.1.26, 1.1.1.29, 1.1.1.79), encoded by WP_011107655.1.
- ATP + (R)-Glycerate → 3-Phospho-D-glycerate + ADP + H+ in the cytosol. Glycerate kinase (EC 2.7.1.31), encoded by WP_011107778.1.

Subsystem: Glyoxylate Metabolism